16bestgem Ectocarpus sp6 SP: cardiolipin biosynthesis I
Organism: Ectocarpus
3 reactions and 7 genes.

1. 3-phosphatidyl-1'-glycerol-3'-phosphate synthase
   a CDP-diacylglycerol + sn-glycerol 3-phosphate → CMP + a phosphatidylglycerophosphate + H+  (cytosol)
   Genes: Ecto_sp6_S_contig113_1583_1

2. PGP phosphatase
   a phosphatidylglycerophosphate + H2O → a phosphatidylglycerol + phosphate  (cytosol)
   Genes: (Ecto_sp6_S_contig45_12484_1) or (Ecto_sp6_S_contig19_5581_1) or (Ecto_sp6_S_contig7_15854_1) or (Ecto_sp6_S_contig10_538_1)

3. cardiolipin synthase
   2 a phosphatidylglycerol → a cardiolipin + glycerol  (cytosol)
   Genes: (Ecto_sp6_S_contig70_16237_1) or (Ecto_sp6_S_contig23_7208_1)

Genes: Ecto_sp6_S_contig70_16237_1, Ecto_sp6_S_contig23_7208_1, Ecto_sp6_S_contig45_12484_1, Ecto_sp6_S_contig19_5581_1, Ecto_sp6_S_contig7_15854_1, Ecto_sp6_S_contig10_538_1, Ecto_sp6_S_contig113_1583_1